Pathway: Propanoate metabolism - Pseudomonas aeruginosa PAO1
KEGG pathway pae00640
Organism: Pseudomonas aeruginosa PAO1 (Prokaryotes > Bacteria > other Gammaproteobacteria > Pseudomonas)
Projected from a reference pathway through KEGG orthologs, so not all of it need apply to this organism.
Class: Metabolism > Carbohydrate metabolism

## Methylcitrate cycle (module M00982, complete in this genome)
Step 1: Oxaloacetate + Propanoyl-CoA <=> 2-Methylcitrate. 2-Methylcitrate + CoA <=> Propanoyl-CoA + Oxaloacetate + H2O (R00931, EC 2.3.3.5). Catalysed by 2-methylcitrate synthase: prpC (PA0795).
Step 2: 2-Methylcitrate => 2-Methyl-trans-aconitate. 2-Methylcitrate <=> 2-Methyl-trans-aconitate + H2O (R11263, EC 4.2.1.117). Catalysed by 2-methylcitrate dehydratase (2-methyl-trans-aconitate forming): PA0794.
Step 3: 2-Methyl-trans-aconitate <=> (Z)-But-2-ene-1,2,3-tricarboxylate (R11264, EC 5.3.3.-). Catalysed by 2-methylaconitate isomerase: PA0793.
- Alternative to steps 2-3: 2-Methylcitrate => (Z)-But-2-ene-1,2,3-tricarboxylate. 2-Methylcitrate <=> (Z)-But-2-ene-1,2,3-tricarboxylate + H2O (R04424, EC 4.2.1.79). Catalysed by 2-methylcitrate dehydratase: prpD (PA0792).
Step 4: (Z)-But-2-ene-1,2,3-tricarboxylate <=> (2S,3R)-3-Hydroxybutane-1,2,3-tricarboxylate. (2S,3R)-3-Hydroxybutane-1,2,3-tricarboxylate <=> (Z)-But-2-ene-1,2,3-tricarboxylate + H2O (R04425, EC 4.2.1.99). Catalysed by aconitate hydratase 2 / 2-methylisocitrate dehydratase: acnB (PA1787).
Step 5: (2S,3R)-3-Hydroxybutane-1,2,3-tricarboxylate <=> Succinate. (2S,3R)-3-Hydroxybutane-1,2,3-tricarboxylate <=> Pyruvate + Succinate (R00409, EC 4.1.3.30). Catalysed by methylisocitrate lyase: prpB (PA0796).
Step 6: Succinate => Fumarate. Quinone + Succinate <=> Hydroquinone + Fumarate (R02164, EC 1.3.5.1). Catalysed by succinate dehydrogenase flavoprotein subunit: sdhA (PA1583); succinate dehydrogenase iron-sulfur subunit: sdhB (PA1584); succinate dehydrogenase cytochrome b subunit: sdhC (PA1581); succinate dehydrogenase membrane anchor subunit: sdhD (PA1582).
Step 7: Fumarate => (S)-Malate. (S)-Malate <=> Fumarate + H2O (R01082, EC 4.2.1.2). Catalysed by fumarate hydratase, class I: PA4333; fumarate hydratase, class II: fumC2 (PA0854), fumC1 (PA4470).
Step 8: (S)-Malate => Oxaloacetate. (S)-Malate + Quinone <=> Oxaloacetate + Hydroquinone (R00361, EC 1.1.5.4). Catalysed by malate dehydrogenase (quinone): mqoA (PA3452), mqoB (PA4640).

## Further reactions
- Propanoyl-CoA <=> Propenoyl-CoA. Electron-transferring flavoprotein + Propanoyl-CoA <=> Reduced electron-transferring flavoprotein + Propenoyl-CoA (R04432, EC 1.3.8.1). Catalysed by butyryl-CoA dehydrogenase: PA2552.
- Propenoyl-CoA <=> 3-Hydroxypropionyl-CoA. 3-Hydroxypropionyl-CoA <=> Propenoyl-CoA + H2O (R03045, EC 4.2.1.17). Catalysed by enoyl-CoA hydratase: PA1629, PA3591; 3-hydroxyacyl-CoA dehydrogenase / enoyl-CoA hydratase / 3-hydroxybutyryl-CoA epimerase: PA1737; 3-hydroxyacyl-CoA dehydrogenase / enoyl-CoA hydratase / 3-hydroxybutyryl-CoA epimerase / enoyl-CoA isomerase: faoA (PA3014).
- 3-Oxopropanoate => Acetyl-CoA. 3-Oxopropanoate + CoA + NAD+ <=> Acetyl-CoA + CO2 + NADH + H+ (R00705, EC 1.2.1.18, 1.2.1.27). Catalysed by malonate-semialdehyde dehydrogenase (acetylating) / methylmalonate-semialdehyde dehydrogenase: mmsA (PA3570), PA0747, PA0130.
- 3-Oxopropanoate => Acetyl-CoA. 3-Oxopropanoate + CoA + NADP+ <=> Acetyl-CoA + CO2 + NADPH + H+ (R00706, EC 1.2.1.18). Catalysed by malonate-semialdehyde dehydrogenase (acetylating) / methylmalonate-semialdehyde dehydrogenase: mmsA, PA0747, PA0130.
- Propanoyl-CoA <=> Propionyladenylate. Propionyladenylate + CoA <=> AMP + Propanoyl-CoA (R00926, EC 6.2.1.1, 6.2.1.17). Catalysed by acetyl-CoA synthetase: acsA (PA0887), acsB (PA4733), PA2555; propionyl-CoA synthetase: PA3568.
- Propionyladenylate <=> Propanoate. ATP + Propanoate <=> Diphosphate + Propionyladenylate (R01354, EC 6.2.1.1, 6.2.1.17). Catalysed by acetyl-CoA synthetase: acsA, acsB, PA2555; propionyl-CoA synthetase: PA3568.
- Propanoate <=> Propanoyl-CoA. ATP + Propanoate + CoA <=> ADP + Orthophosphate + Propanoyl-CoA (R00920, EC 6.2.1.13). Catalysed by acetate---CoA ligase (ADP-forming): pauA (PA1017), PA4978.
- Propanoyl phosphate <=> Propanoyl-CoA. Propanoyl-CoA + Orthophosphate <=> Propanoyl phosphate + CoA (R00921, EC 2.3.1.8). Catalysed by phosphate acetyltransferase: pta (PA0835).
- Thiamin diphosphate + 2-Oxobutanoate => 2-(alpha-Hydroxypropyl)thiamine diphosphate. 2-Oxobutanoate + Thiamin diphosphate <=> 2-(alpha-Hydroxypropyl)thiamine diphosphate + CO2 (R10996, EC 1.2.4.4). Catalysed by 2-oxoisovalerate dehydrogenase E1 component subunit alpha: bkdA1 (PA2247), PA3417; 2-oxoisovalerate dehydrogenase E1 component subunit beta: bkdA2 (PA2248), PA3416.
- 2-(alpha-Hydroxypropyl)thiamine diphosphate + Enzyme N6-(lipoyl)lysine <=> Enzyme N6-(S-propyldihydrolipoyl)lysine + Thiamin diphosphate (R10997, EC 1.2.4.4). Catalysed by 2-oxoisovalerate dehydrogenase E1 component subunit alpha: bkdA1, PA3417; 2-oxoisovalerate dehydrogenase E1 component subunit beta: bkdA2, PA3416.
- Enzyme N6-(S-propyldihydrolipoyl)lysine => Enzyme N6-(dihydrolipoyl)lysine + Propanoyl-CoA. Propanoyl-CoA + Enzyme N6-(dihydrolipoyl)lysine <=> CoA + Enzyme N6-(S-propyldihydrolipoyl)lysine (R10998, EC 2.3.1.168). Catalysed by 2-oxoisovalerate dehydrogenase E2 component (dihydrolipoyl transacylase): bkdB (PA2249), PA3415.
- Enzyme N6-(dihydrolipoyl)lysine => Enzyme N6-(lipoyl)lysine. Enzyme N6-(dihydrolipoyl)lysine + NAD+ <=> Enzyme N6-(lipoyl)lysine + NADH + H+ (R07618, EC 1.8.1.4). Catalysed by dihydrolipoyl dehydrogenase: lpdV (PA2250), lpd3 (PA4829), lpdG (PA1587).
- Propanoate <=> Propanoyl phosphate. ATP + Propanoate <=> ADP + Propanoyl phosphate (R01353, EC 2.7.2.1). Catalysed by acetate kinase: ackA (PA0836).
- Propenoyl-CoA => Propanoyl-CoA. Propanoyl-CoA + NADP+ <=> Propenoyl-CoA + NADPH + H+ (R00919, EC 1.3.1.-). Catalysed by acrylyl-CoA reductase (NADPH): PA1833.
- 3-Oxopropanoate <=> beta-Alanine. L-Alanine + 3-Oxopropanoate <=> Pyruvate + beta-Alanine (R00907, EC 2.6.1.18). Catalysed by beta-alanine--pyruvate transaminase: PA0132, PA5313.
- Acetyl-CoA => Malonyl-CoA. ATP + Acetyl-CoA + HCO3- <=> ADP + Orthophosphate + Malonyl-CoA (R00742, EC 6.4.1.2). Catalysed by acetyl-CoA carboxylase, biotin carboxylase subunit: accC (PA4848), PA0494; acetyl-CoA carboxylase carboxyl transferase subunit alpha: accA (PA3639); acetyl-CoA carboxylase carboxyl transferase subunit beta: accD (PA3112); acetyl-CoA carboxylase biotin carboxyl carrier protein: accB (PA4847), PA0493.
- (S)-Methylmalonate semialdehyde => Propanoyl-CoA. (S)-Methylmalonate semialdehyde + CoA + NAD+ <=> Propanoyl-CoA + CO2 + NADH + H+ (R00935, EC 1.2.1.27). Catalysed by malonate-semialdehyde dehydrogenase (acetylating) / methylmalonate-semialdehyde dehydrogenase: mmsA, PA0747, PA0130.
- Succinate <=> Succinyl-CoA. ATP + Succinate + CoA <=> ADP + Orthophosphate + Succinyl-CoA (R00405, EC 6.2.1.5). Catalysed by succinyl-CoA synthetase alpha subunit: sucD (PA1589); succinyl-CoA synthetase beta subunit: sucC (PA1588).

## Compounds on the reference map, across all species
Acetyl-CoA; Succinate; Thiamin diphosphate; Malonyl-CoA; Succinyl-CoA; beta-Alanine; Propanoyl-CoA; 2-Oxobutanoate; Glycerone phosphate; Propanoate; (S)-Lactate; 3-Oxopropanoate; (S)-Lactaldehyde; Propanal; Acrylic acid; Methylglyoxal; Propane-1,2-diol; (S)-Methylmalonyl-CoA; Propynoate; Lactoyl-CoA; Propenoyl-CoA; 3-Hydroxypropanoate; (R)-Methylmalonyl-CoA; Methylmalonate; 2-Methylcitrate; beta-Alanyl-CoA; Propanoyl phosphate; (Z)-But-2-ene-1,2,3-tricarboxylate; (2S,3R)-3-Hydroxybutane-1,2,3-tricarboxylate; Hydroxyacetone; 3-Hydroxypropionyl-CoA; Propane-1-ol; Propionyladenylate; 2-Hydroxybutanoic acid; 3-Oxopropionyl-CoA; (S)-Methylmalonate semialdehyde; Enzyme N6-(lipoyl)lysine; Enzyme N6-(dihydrolipoyl)lysine; 2-(alpha-Hydroxypropyl)thiamine diphosphate; Enzyme N6-(S-propyldihydrolipoyl)lysine; 2-Methyl-trans-aconitate

## Modules complete in this genome
- Methylcitrate cycle (M00982)

## Related pathways
- Glycolysis / Gluconeogenesis; Citrate cycle (TCA cycle); Glycine, serine and threonine metabolism; Cysteine and methionine metabolism; Valine, leucine and isoleucine degradation; beta-Alanine metabolism; Pyruvate metabolism; C5-Branched dibasic acid metabolism; Pantothenate and CoA biosynthesis
